BF_BR_Cellulose (itsamit/BovineGut): Porphyrin and chlorophyll metabolism
Organism: an organism or community that the file does not name
45 reactions and 16 genes.
The model file names no subsystems; reactions are grouped by the subsystem or pathway that their identifiers have in BiGG, VMH, KEGG or MetaCyc, so a group may be only a fragment of its pathway.

- tRNA-Glu + ATP + L-Glutamate → L-Glutamyl-tRNA-Glu + PPi + AMP + H+ in the c0br. L-Glutamate:tRNA(Glu) ligase (AMP-forming) (EC 6.1.1.17, 6.1.1.24), encoded by fig|6666666.1104739.peg.1920 or fig|6666666.1104739.peg.1010.
- Cobalt-precorrin 8 + 2 H+ ⇌ Cobyrinate in the c0br. precorrin-8X methylmutase (EC 5.4.1.2, 5.4.99.60), encoded by fig|6666666.1104739.peg.905 or fig|6666666.1104739.peg.131.
- Precorrin 8 + 3 H+ ⇌ Hydrogenobyrinate in the c0br. Precorrin 8X 11,12-methylmutase (EC 5.4.1.2, 5.4.99.61), encoded by fig|6666666.1104739.peg.905 or fig|6666666.1104739.peg.131.
- ProtoporphyrinogenIX + 2 H2O + 2 CO2 ⇌ 2 H+ + CoproporphyrinogenIII + O2 in the c0br. Coproporphyrinogen:oxygen oxidoreductase(decarboxylating) (EC 1.3.3.3), encoded by unknown gene.
- CoproporphyrinogenIII + 4 CO2 ⇌ UroporphyrinogenIII + 4 H+ in the c0br. Uroporphyrinogen-III carboxy-lyase (EC 4.1.1.37), encoded by unknown gene.
- 2 S-Adenosyl-L-methionine + UroporphyrinogenIII → Precorrin 2 + 2 S-Adenosyl-homocysteine + H+ in the c0br. S-Adenosyl-L-methionine:uroporphyrin-III C-methyltransferase (EC 2.1.1.107), encoded by unknown gene.
- NAD + Precorrin 2 → 2 H+ + NADH + Sirohydrochlorin in the c0br. S-Adenosyl-L-methionine:uroporphyrin-III C-methyltransferase (EC 1.3.1.76), encoded by unknown gene.
- Sirohydrochlorin + Fe2+ → Siroheme + 2 H+ in the c0br. S-Adenosyl-L-methionine:uroporphyrin-III C-methyltransferase (EC 4.99.1.4), encoded by unknown gene.
- Hydroxymethylbilane ⇌ H2O + UroporphyrinogenIII in the c0br. Hydroxymethylbilane hydro-lyase(cyclizing) (EC 4.2.1.75), no gene assigned.
- 2 H2O + 4 fe3 → 4 Fe2+ + 4 H+ + O2 in the c0br. Fe(II):oxygen oxidoreductase (EC 1.16.3.1), encoded by unknown gene.
- Heme + 2 H+ ⇌ Protoporphyrin + Fe2+ in the c0br. protoheme ferro lyase protoporphyrin forming (EC 4.99.1.1), encoded by unknown gene.
- Cobinamide + ATP + H+ → Triphosphate + Adenosyl cobinamide in the c0br. ATP:cobinamide Cobeta-adenosyltransferase (EC 2.5.1.17), encoded by unknown gene.
- Adenosyl cobinamide + ATP → Adenosyl cobinamide phosphate + ADP + H+ in the c0br. Adenosyl cobinamide kinase (EC 2.7.1.156), encoded by unknown gene.
- Adenosyl cobinamide phosphate + GTP → PPi + Adenosylcobinamide-GDP + H+ in the c0br. Adenosyl cobinamide phosphate guanyltransferase (EC 2.7.7.62), encoded by unknown gene.
- Adenosylcobinamide-GDP + alpha-Ribazole → Calomide + GMP + H+ in the c0br. Adenosylcobalamin 5'-phosphate synthase (EC 2.7.8.26), encoded by unknown gene.
- Dimethylbenzimidazole + Nicotinate ribonucleotide → alpha-Ribazole 5'-phosphate + Niacin + H+ in the c0br. Nicotinate nucleotide dimethylbenzimidazole phospho D ribosyltransferase (EC 2.4.2.21), encoded by unknown gene.
- alpha-Ribazole 5'-phosphate + H2O → alpha-Ribazole + Phosphate in the c0br. alpha-ribazole 5-phosphate phosphatase (EC 3.1.3.73), encoded by unknown gene.
- 2 5-Aminolevulinate → 2 H2O + H+ + Porphobilinogen in the c0br. 5-aminolevulinate hydro-lyase (adding 5-aminolevulinate and cyclizing; porphobilinogen-forming) (EC 4.2.1.24), no gene assigned.
- 4 Porphobilinogen + H2O → 4 NH3 + Hydroxymethylbilane in the c0br. porphobilinogen:(4-[2-carboxyethyl]-3-[carboxymethyl]pyrrol-2-yl)methyltransferase (hydrolysing) (EC 2.5.1.61, 4.3.1.8), no gene assigned.
- Pheophorbide a + H2O ⇌ Methanol + Pyropheophorbide a + CO2 in the c0bf. pheophorbide-a hydrolase (decarboxylating) (EC 3.1.1.82), encoded by fig|6666666.1032887.peg.2019 or fig|6666666.1032887.peg.1551.
- L-Threonine phosphate + H+ → CO2 + (R)-1-Aminopropan-2-yl phosphate in the c0bf. L-threonine-O-3-phosphate carboxy-lyase (EC 4.1.1.81), encoded by fig|6666666.1032887.peg.2006.
- (R)-1-Aminopropan-2-yl phosphate + Adenosylcobyric acid + ATP ⇌ Adenosyl cobinamide phosphate + ADP + Phosphate + H+ in the c0bf. adenosylcobyric acid:(R)-1-aminopropan-2-yl phosphate ligase (EC 6.3.1.10), encoded by fig|6666666.1032887.peg.2007.
- Adenosyl cobinamide + ATP ⇌ ADP + H+ + Adenosyl cobinamide phosphate in the c0bf. Adenosyl cobinamide kinase (EC 2.7.1.156), encoded by fig|6666666.1032887.peg.2009 or fig|6666666.1032887.peg.896.
- GTP + Adenosyl cobinamide phosphate ⇌ Adenosylcobinamide-GDP + PPi + H+ in the c0bf. Adenosyl cobinamide phosphate guanyltransferase (EC 2.7.7.62), encoded by fig|6666666.1032887.peg.2009.
- alpha-Ribazole + Adenosylcobinamide-GDP ⇌ Calomide + H+ + GMP in the c0bf. Adenosylcobalamin 5'-phosphate synthase (EC 2.7.8.26), encoded by fig|6666666.1032887.peg.3030.
- GTP + Adenosyl cobinamide ⇌ GDP + H+ + Adenosyl cobinamide phosphate in the c0bf. rxn04413 (EC 2.7.1.156), encoded by fig|6666666.1032887.peg.2009 or fig|6666666.1032887.peg.896.
- 5-Aminolevulinate ⇌ L-Glutamate1-semialdehyde in the c0bf. (S)-4-Amino-5-oxopentanoate 4,5-aminomutase (EC 5.4.3.8), encoded by fig|6666666.1032887.peg.3382.
- Adenosyl cobyrinate diamide + 4 H2O + 4 ATP + 4 L-Glutamine ⇌ 4 ADP + 4 Phosphate + 4 L-Glutamate + 4 H+ + Adenosylcobyric acid in the c0bf. adenosylcobyric acid synthase (glutamine-hydrolysing) (EC 6.3.5.10), encoded by fig|6666666.1032887.peg.4138.
- tRNA-Glu + ATP + L-Glutamate → L-Glutamyl-tRNA-Glu + PPi + AMP + H+ in the c0bf. L-Glutamate:tRNA(Glu) ligase (AMP-forming) (EC 6.1.1.17, 6.1.1.24), encoded by fig|6666666.1032887.peg.1090.
- 1-Aminopropan-2-ol + ATP + Adenosylcobyric acid ⇌ ADP + Phosphate + H+ + Adenosyl cobinamide in the c0bf. adenosylcobyric acid:(R)-1-aminopropan-2-ol ligase (ADP-forming) (EC 6.3.1.10), encoded by fig|6666666.1032887.peg.2007.
- Dimethylbenzimidazole + Nicotinate ribonucleotide ⇌ alpha-Ribazole 5'-phosphate + H+ + Niacin in the c0bf. Nicotinate nucleotide dimethylbenzimidazole phospho D ribosyltransferase (EC 2.4.2.21), encoded by fig|6666666.1032887.peg.2010.
- H2O + alpha-Ribazole 5'-phosphate → alpha-Ribazole + Phosphate in the c0bf. alpha-ribazole 5-phosphate phosphatase (EC 3.1.3.73), encoded by unknown gene.
- Heme + 2 H+ ⇌ Fe2+ + Protoporphyrin in the c0bf. protoheme ferro lyase protoporphyrin forming (EC 4.99.1.1), encoded by unknown gene.
- 2 Protoporphyrin + 6 H2O ⇌ 2 ProtoporphyrinogenIX + 3 O2 in the c0bf. Protoporphyrinogen-IX:oxygen oxidoreductase (EC 1.3.3.4), encoded by unknown gene.
- ProtoporphyrinogenIX + 2 CO2 + 2 H2O ⇌ O2 + 2 H+ + CoproporphyrinogenIII in the c0bf. Coproporphyrinogen:oxygen oxidoreductase(decarboxylating) (EC 1.3.3.3), encoded by unknown gene.
- CoproporphyrinogenIII + 4 CO2 ⇌ UroporphyrinogenIII + 4 H+ in the c0bf. Uroporphyrinogen-III carboxy-lyase (EC 4.1.1.37), encoded by unknown gene.
- UroporphyrinogenIII + 2 S-Adenosyl-L-methionine → Precorrin 2 + 2 S-Adenosyl-homocysteine + H+ in the c0bf. S-Adenosyl-L-methionine:uroporphyrin-III C-methyltransferase (EC 2.1.1.107), encoded by unknown gene.
- Precorrin 2 + NAD → NADH + 2 H+ + Sirohydrochlorin in the c0bf. S-Adenosyl-L-methionine:uroporphyrin-III C-methyltransferase (EC 1.3.1.76), encoded by unknown gene.
- Co2+ + Sirohydrochlorin ⇌ Cobalt-precorrin 2 + 2 H+ in the c0bf. sirohydrochlorin cobalt-lyase (EC 4.99.1.3), encoded by fig|6666666.1032887.peg.2181.
- Sirohydrochlorin + Fe2+ → Siroheme + 2 H+ in the c0bf. S-Adenosyl-L-methionine:uroporphyrin-III C-methyltransferase (EC 4.99.1.4), encoded by unknown gene.
- Hydroxymethylbilane ⇌ H2O + UroporphyrinogenIII in the c0bf. Hydroxymethylbilane hydro-lyase(cyclizing) (EC 4.2.1.75), no gene assigned.
- 4 fe3 + 2 H2O → 4 H+ + O2 + 4 Fe2+ in the c0bf. Fe(II):oxygen oxidoreductase (EC 1.16.3.1), encoded by unknown gene.
- Cobinamide + H+ + ATP → Triphosphate + Adenosyl cobinamide in the c0bf. ATP:cobinamide Cobeta-adenosyltransferase (EC 2.5.1.17), encoded by unknown gene.
- 2 5-Aminolevulinate → 2 H2O + H+ + Porphobilinogen in the c0bf. 5-aminolevulinate hydro-lyase (adding 5-aminolevulinate and cyclizing; porphobilinogen-forming) (EC 4.2.1.24), no gene assigned.
- 4 Porphobilinogen + H2O → 4 NH3 + Hydroxymethylbilane in the c0bf. porphobilinogen:(4-[2-carboxyethyl]-3-[carboxymethyl]pyrrol-2-yl)methyltransferase (hydrolysing) (EC 2.5.1.61, 4.3.1.8), no gene assigned.